Insect hormone biosynthesis in an organism or community that the file does not name
Subsystem of kegg_model (ArnaudBelcour/kegg2bipartitegraph), a genome-scale metabolic model of an organism or community that the file does not name. It holds 30 reactions and 18 genes.

- trans,trans-Farnesyl diphosphate + 2 H2O => (2E,6E)-Farnesol + 2 Orthophosphate in the cytosol. farnesyl-diphosphate phosphohydrolase, encoded by K21013.
- (2E,6E)-Farnesol + NADP+ => 2-trans,6-trans-Farnesal + NADPH + H+ in the cytosol. 2-trans,6-trans-farnesol:NADP+ 1-oxidoreductase, encoded by K15890.
- 2-trans,6-trans-Farnesal + NAD+ + H2O => Farnesoic acid + NADH + H+ in the cytosol. farnesal:NAD+ oxidoreductase, encoded by K00128.
- Farnesoic acid + [Reduced NADPH---hemoprotein reductase] + Oxygen => Juvenile hormone III acid + [Oxidized NADPH---hemoprotein reductase] + H2O in the cytosol. (2E,6E)-farnesoate,[reduced NADPH---hemoprotein reductase]:oxygen oxidoreductase, encoded by K14937.
- Juvenile hormone III acid + S-Adenosyl-L-methionine => Juvenile hormone III + S-Adenosyl-L-homocysteine in the cytosol. S-adenosyl-L-methionine:juvenile hormone III acid O-methyltransferase, encoded by K10718.
- Juvenile hormone III + H2O => (10S)-Juvenile hormone III diol in the cytosol. rxn11539, encoded by K10719.
- (10S)-Juvenile hormone III diol + ATP => (10S)-Juvenile hormone III diol phosphate + ADP in the cytosol. rxn11540, encoded by K15825.
- (10S)-Juvenile hormone III diol + H2O => (10S)-Juvenile hormone III acid diol + Methanol in the cytosol. rxn11536, encoded by K01063.
- Juvenile hormone III => 12-trans-Hydroxy juvenile hormone III in the cytosol. rxn11541, encoded by K15826.
- Juvenile hormone III + H2O => Juvenile hormone III acid + Methanol in the cytosol. juvenile hormone III acylhydrolase, encoded by K01063.
- Juvenile hormone III acid + H2O => (10S)-Juvenile hormone III acid diol in the cytosol. rxn11538, encoded by K10719.
- Farnesoic acid + S-Adenosyl-L-methionine => Methyl farnesoate + S-Adenosyl-L-homocysteine in the cytosol. S-adenosyl-L-methionine:(2E,6E)-farnesoate O-methyltransferase, encoded by K10718 or K15824.
- Methyl farnesoate + [Reduced NADPH---hemoprotein reductase] + Oxygen => Juvenile hormone III + [Oxidized NADPH---hemoprotein reductase] + H2O in the cytosol. methyl (2E,6E)-farnesoate,[reduced NADPH---hemoprotein reductase]:oxygen oxidoreductase, encoded by K14937.
- (2E,6E)-Farnesol + Oxygen => 2-trans,6-trans-Farnesal + Hydrogen peroxide in the cytosol. (2E,6E)-farnesol:oxygen oxidoreductase, no gene assigned.
- Cholesterol + Oxygen + NADH + H+ => 7-Dehydrocholesterol + NAD+ + 2 H2O in the cytosol. cholesterol,NADH:oxygen oxidoreductase (7,8 dehydrogenating), encoded by K14938.
- 7-Dehydrocholesterol => 14alpha-Hydroxy-5beta-cholest-7-ene-3,6-dione in the cytosol. rxn11518, encoded by K14939.
- 14alpha-Hydroxy-5beta-cholest-7-ene-3,6-dione => 2,22,25-Trideoxyecdysone in the cytosol. rxn11523, no gene assigned.
- 2,22,25-Trideoxyecdysone => 2,22-Dideoxyecdysone in the cytosol. rxn11519, encoded by K10720.
- 2,22-Dideoxyecdysone + Oxygen + 2 Reduced adrenal ferredoxin + 2 H+ => 2-Deoxyecdysone + 2 Oxidized adrenal ferredoxin + H2O in the cytosol. 2,22-dideoxyecdysone,reduced adrenodoxin:oxygen oxidoreductase (22-hydroxylating), encoded by K10721.
- 2-Deoxyecdysone => Ecdysone in the cytosol. rxn11521, encoded by K10722.
- Ecdysone + Reduced acceptor + Oxygen => 20-Hydroxyecdysone + Acceptor + H2O in the cytosol. ecdysone,hydrogen-donor:oxygen oxidoreductase (20-hydroxylating), encoded by K10723.
- 20-Hydroxyecdysone => 20,26-Dihydroxyecdysone in the cytosol. rxn11529, encoded by K14985.
- Ecdysone + Oxygen => 3-Dehydroecdysone + Hydrogen peroxide in the cytosol. ecdysone:oxygen 3-oxidoreductase, encoded by K10724.
- 3-Dehydroecdysone + NADH + H+ => 3-Epiecdysone + NAD+ in the cytosol. rxn11526, no gene assigned.
- 3-Dehydroecdysone + NADH + H+ => Ecdysone + NAD+ in the cytosol. rxn11527, no gene assigned.
- Ecdysone => 26-Hydroxyecdysone in the cytosol. rxn11528, no gene assigned.
- 14alpha-Hydroxy-5beta-cholest-7-ene-3,6-dione => 2,22-Dideoxy-3-dehydroecdysone in the cytosol. rxn11522, encoded by K10720.
- 2,22-Dideoxy-3-dehydroecdysone + Oxygen + 2 Reduced adrenal ferredoxin + 2 H+ => 3-Dehydro-2-deoxyecdysone + 2 Oxidized adrenal ferredoxin + H2O in the cytosol. 3-dehydro-2,22-dideoxyecdysone,reduced adrenodoxin:oxygen oxidoreductase (22-hydroxylating), encoded by K10721.
- 3-Dehydro-2-deoxyecdysone => 3-Dehydroecdysone in the cytosol. rxn11525, encoded by K10722.
- Cholesterol + Oxygen + NADPH + H+ => 7-Dehydrocholesterol + NADP+ + 2 H2O in the cytosol. cholesterol,NADPH:oxygen oxidoreductase (7,8 dehydrogenating), encoded by K14938.